chlorophyll cycle in an organism or community that the file does not name
Subsystem of PlantCoreMetabolism v1.3.0 (cropsinsilico/tissue-specific-FBA-models), a genome-scale metabolic model of an organism or community that the file does not name. It holds 6 reactions.

reaction | equation | compartment | EC | gene rule | PMID
RXN_7676_p: RXN-7676:Chlorophyllide-a oxygenase | OXYGEN-MOLECULE + CHLOROPHYLLIDE-A + NADPH + H+ => NADP + CPD-7015 + H2O | plastid | 1.13.12.14 | - | -
RXN_7677_p: RXN-7677:Chlorophyllide-a oxygenase | OXYGEN-MOLECULE + H+ + NADPH + CPD-7015 => 2 H2O + NADP + CPD-7014 | plastid | 1.13.12.14 | - | -
RXN_7674_p: RXN-7674:NIL | 0.8 PHYTYL-PYROPHOSPHATE + CPD-7014 + 0.2 aPHYTYL-PYROPHOSPHATE_p => 0.45 bPPI + CHLOROPHYLL-B + 0.55 PPi + 0.65 H+ | plastid | 2.5.1.- | - | -
RXN_7678_NAD_p: RXN-7678:NIL | CHLOROPHYLL-B + NADH + H+ => NAD + CPD-7016 | plastid | 1.1.1.294 | - | -
RXN_7679_p: RXN-7679:NIL | 2 Reduced_ferredoxins + CPD-7016 + 2 H+ => H2O + CHLOROPHYLL-A + 2 Oxidized_ferredoxins | plastid | 1.17.7.- | - | -
RXN_7678_NADP_p: RXN-7678:NIL | CHLOROPHYLL-B + H+ + NADPH => CPD-7016 + NADP | plastid | 1.1.1.294 | - | -